L-methionine biosynthesis II (plants) in Phaeodactylum tricornutum
Subsystem of 16bestgem Phaeodactylum tricornutum, a genome-scale metabolic model of Phaeodactylum tricornutum. It holds 5 reactions and 9 genes.

1. methionine synthase (HOMOCYSMET-RXN)
   5-methyltetrahydropteroyl tri-L-glutamate + L-homocysteine → tetrahydropteroyl tri-L-glutamate + L-methionine  (cytosol)
   Genes: (PHATRDRAFT_28056) or (PHATRDRAFT_23399)

2. ATP:L-homoserine O-phosphotransferase (HOMOSERKIN-RXN)
   L-homoserine + ATP → O-phospho-L-homoserine + ADP + H+  (cytosol)
   Genes: (PHATRDRAFT_47067) or (PHATRDRAFT_46461)

3. CYSPH-RXN
   L-cysteine + O-phospho-L-homoserine → L-cystathionine + phosphate  (cytosol)
   Genes: (PHATRDRAFT_49903) or (PHATRDRAFT_15917) or (PHATRDRAFT_14962) or (PHATRDRAFT_50964 and PHATRDRAFT_14962)

4. RXN-15124
   2-aminoprop-2-enoate → 2-iminopropanoate  (cytosol)

5. RXN-15127
   2-iminopropanoate + H2O → pyruvate + ammonium  (cytosol)
   Genes: PHATRDRAFT_5702